One subsystem of AGORA2 Bacillus cereus AND1407, a genome-scale metabolic model of Bacillus cereus AND1407, version 2.01: 10 reactions and 12 genes.

reaction | equation | compartment | EC | gene rule | PMID
Erythrose 4-phosphate dehydrogenase | D-Erythrose 4-phosphate + H2O + NAD+ <=> 4-Phospho-D-erythronate + 2 H+ + NADH | cytosol | 1.2.1.72 | 1053166.3.4431.peg | -
Erythronate 4-phosphate (4per) dehydrogenase | 4-Phospho-D-erythronate + NAD+ <=> H+ + NADH + 2-Oxo-3-hydroxy-4-phosphobutanoate | cytosol | 1.1.1.290 | 1053166.3.2208_4.peg | -
O-Phospho-4-hydroxy-L-threonine:2-oxoglutarate aminotransferase | L-glutamate + 2-Oxo-3-hydroxy-4-phosphobutanoate <=> 2-Oxoglutarate + O-Phospho-4-hydroxy-L-threonine | cytosol | 2.6.1.52 | 1053166.3.2209.peg | -
4-Hydroxy-L-threonine synthase | H2O + O-Phospho-4-hydroxy-L-threonine => 4-Hydroxy-L-threonine + phosphate | cytosol | 4.2.3.1 | WP_000276448.1 or IC5_RS05185 | -
Pyridoxine biosynthesis glutamine amidotransferase | Glyceraldehyde 3-phosphate + L-glutamine + D-ribulose 5-phosphate(2-) => L-glutamate + 3 H2O + H+ + phosphate + Pyridoxal 5-phosphate | cytosol | 2.4.2.- | IC5_RS20015 or IC5_RS20020 | -
Pyridoxamine Kinase | ATP + Pyridoxamine => ADP + H+ + Pyridoxamine 5-phosphate | cytosol | 2.7.1.35 | IC5_RS05190 or WP_000612666.1 or IC5_RS12515 | -
Pyridoxamine 5-Phosphate Oxidase | H2O + O2 + Pyridoxamine 5-phosphate => Hydrogen peroxide + Ammonium + Pyridoxal 5-phosphate | cytosol | 1.4.3.5 | IC5_RS12130 | -
Pyridoxal Kinase | ATP + Pyridoxal => ADP + H+ + Pyridoxal 5-phosphate | cytosol | 2.7.1.35 | 1053166.3.4146_12.peg | -
Pyridoxine Kinase | ATP + Pyridoxine => ADP + H+ + Pyridoxine 5-phosphate | cytosol | 2.7.1.35 | WP_000612666.1 or IC5_RS05190 or IC5_RS12515 | -
pyridoxine 5-phosphate oxidase (anaerboic | NAD+ + Pyridoxine 5-phosphate => H+ + NADH + Pyridoxal 5-phosphate | cytosol | 1.4.3.5 | - | -

Subsystem: Vitamin B6 metabolism